AGORA 1.03 Bifidobacterium angulatum DSM 20098: Reactions with no subsystem
Organism: Bifidobacterium angulatum DSM 20098
3 reactions and 9 genes.

reaction | equation | compartment | EC | gene rule | PMID
ATP synthase (four protons for one ATP) | ADP [cytosol] + 4 H+ [extracellular space] + phosphate [cytosol] => ATP [cytosol] + H2O [cytosol] + 3 H+ [cytosol] | several | - | 518635.5.peg.457 and 518635.5.peg.458 and 518635.5.peg.459 and 518635.5.peg.460 and 518635.5.peg.461 and 518635.5.peg.462 and 518635.5.peg.463 and 518635.5.peg.464 | -
ferredoxin oxidoreductase | Reduced ferredoxin + NADP+ <=> Oxidized ferredoxin + H+ + NADPH | cytosol | - | 518635.5.peg.278 | -
biomass525 | 0.0078094 acyl carrier protein + 0.092476 Peptidoglycan polymer (n subunits) + 0.50006 L-alanine + 0.0078094 S-Adenosyl-L-methionine + 0.28827 L-argininium(1+) + 0.23468 L-asparagine + 0.23468 L-aspartate(1-) + 40.1701 ATP + 0.0078094 calcium(2+) + 0.0078094 Chloride + 0.0078094 CoA + 0.0078094 Co2+ + 0.12988 CTP + 0.0078094 Cu2+ + 0.08898 L-cysteine + 0.011747 dATP + 0.011747 dCTP + 0.011747 dGTP + DNA replication + 0.011747 dTTP + 0.0078094 FAD + 0.0078094 Fe2+ + 0.0078094 Fe3+ + 0.25601 L-glutamine + 0.25601 L-glutamate(1-) + 0.5958 Glycine + 0.2091 GTP + 34.7965 H2O + 0.092623 L-histidine + 0.28255 L-isoleucine + 0.0078094 potassium + 0.43866 L-leucine + 0.33355 L-lysinium(1+) + 0.14934 L-methionine + 0.0078094 magnesium + 0.0078094 Mn2+ + 0.0078094 NAD+ + 0.0078094 NADP+ + 0.18056 L-phenylalanine + 0.21543 L-proline + Protein biosynthesis + 0.0078094 Pyridoxal 5-phosphate + 0.0078094 Riboflavin + RNA transcription + 0.2097 L-serine + 0.0078094 sulfate + 0.24665 L-threonine + 0.055157 L-tryptophan + 0.13425 L-tyrosine + 0.092476 Undecaprenyl diphosphate + 0.14027 UTP + 0.4116 L-valine + 0.0078094 Zinc => 0.092476 Peptidoglycan polymer (n-1 subunits) + 40 ADP + 0.0078094 apoprotein + Produced biomass + 40 H+ + 39.9922 phosphate + 0.6024 Diphosphate | cytosol | - | - | -

Genes: 518635.5.peg.457, 518635.5.peg.458, 518635.5.peg.459, 518635.5.peg.460, 518635.5.peg.461, 518635.5.peg.462, 518635.5.peg.463, 518635.5.peg.464, 518635.5.peg.278